One subsystem of output_orthofinder_from_LF82 (PaulineGHG/aucomana), a genome-scale metabolic model of an organism or community that the file does not name: 5 reactions and 3 genes.

- ATP + pyridoxine → pyridoxine 5'-phosphate + H+ + ADP in the cytosol. Pyridoxine kinase, encoded by SF2473.
- dioxygen + pyridoxine 5'-phosphate → hydrogen peroxide + pyridoxal 5'-phosphate in the cytosol. Pyridoxamine 5'-phosphate oxidase, encoded by SF1663.
- ATP + pyridoxamine → H+ + ADP + pyridoxamine 5'-phosphate in the cytosol. Pyridoxine kinase, encoded by (SF1661) or (SF2473).
- dioxygen + H2O + pyridoxamine 5'-phosphate → ammonium + hydrogen peroxide + pyridoxal 5'-phosphate in the cytosol. Pyridoxamine 5'-phosphate oxidase, encoded by SF1663.
- pyridoxal + ATP → ADP + pyridoxal 5'-phosphate + H+ in the cytosol. Pyridoxine kinase, encoded by SF2473.

Subsystem: pyridoxal 5'-phosphate salvage I